One subsystem of AGORA2 Salmonella enterica subsp enterica serovar Enteritidis str 635290 58, a genome-scale metabolic model of Salmonella enterica subsp enterica serovar Enteritidis str 635290 58, version 2.01: 13 reactions and 13 genes.

reaction | equation | compartment | EC | gene rule | PMID
3,4-Dihydroxy-2-butanone-4-phosphate synthase | D-ribulose 5-phosphate(2-) -> 3,4-dihydroxy-2-butanone 4-phosphate + Formate + H+ | cytosol | 4.1.99.12 | 887067.3.2628_6.peg | -
riboflavin synthase | 4-(1-D-Ribitylamino)-5-aminouracil + 3,4-dihydroxy-2-butanone 4-phosphate -> 6,7-Dimethyl-8-(1-D-ribityl)lumazine + 2 H2O + phosphate | cytosol | 2.5.1.9 | 887067.3.4367_8.peg | -
riboflavin synthase | 2 6,7-Dimethyl-8-(1-D-ribityl)lumazine -> 4-(1-D-Ribitylamino)-5-aminouracil + Riboflavin | cytosol | 2.5.1.9 | 887067.3.3925_10.peg | -
Riboflavin Kinase | ATP + Riboflavin -> ADP + FMN + H+ | cytosol | 2.7.1.26 | 887067.3.412_19_17.peg | -
FMN Adenylyltransferase | ATP + FMN + H+ -> FAD + Diphosphate | cytosol | 2.7.7.2 | 887067.3.412_19_17.peg | -
diaminohydroxyphosphoribosylaminopryrimidine deaminase (25drapp) | 2,5-Diamino-6-(ribosylamino)-4-(3H)-pyrimidinone 5-phosphate + H2O + H+ -> 5-Amino-6-(5-phosphoribosylamino)uracil + Ammonium | cytosol | 3.5.4.26 | 887067.3.4366_2_5.peg | -
5-amino-6-(5-phosphoribosylamino)uracil reductase | 5-Amino-6-(5-phosphoribosylamino)uracil + H+ + NADPH -> 5-Amino-6-(5-phosphoribitylamino)uracil + NADP+ | cytosol | 1.1.1.193 | 887067.3.4366_2_5.peg | -
pyrimidine phosphatase | 5-Amino-6-(5-phosphoribitylamino)uracil + H2O -> 4-(1-D-Ribitylamino)-5-aminouracil + phosphate | cytosol | 3.1.3.- | - | -
Ferroxidase | 4 Fe2+ + 4 H+ + O2 -> 4 Fe3+ + 2 H2O | cytosol | 1.16.3.1 | SEEE9058_RS38995 | -
GTP cyclohydrolase II | GTP + 3 H2O -> 2,5-Diamino-6-hydroxy-4-(5-phosphoribosylamino)-pyrimidine + Formate + 2 H+ + Diphosphate | cytosol | 3.5.4.25 | 887067.3.241.peg | -
diaminohydroxyphosphoribosylaminopyrimidine deaminase | 2,5-Diamino-6-hydroxy-4-(5-phosphoribosylamino)-pyrimidine + H2O + H+ -> 5-Amino-6-(5-phosphoribosylamino)uracil + Ammonium | cytosol | 3.5.4.26 | SEEE9058_RS44435 and SEEE9058_RS44435 | -
GTP diphosphokinase | ATP + GTP -> AMP + Guanosine 3-diphosphate 5-triphosphate + H+ | cytosol | 2.7.6.5 | SEEE9058_RS35140 or SEEE9058_RS41690 | -
5-Nucleotidase (dTMP) | H2O + NMN -> phosphate + N-Ribosylnicotinamide | cytosol | 3.1.3.35, 3.1.3.5, 3.1.3.89 | (SEEE9058_RS32415 or SEEE9058_RS26085) or SEEE9058_RS32015 | -

Subsystem: Vitamin B2 metabolism